Pyrimidine catabolism in Streptococcus agalactiae LMG 14609
Subsystem of AGORA2 Streptococcus agalactiae LMG 14609, a genome-scale metabolic model of Streptococcus agalactiae LMG 14609, version 2.01. It holds 12 reactions and 13 genes.

1. ATP:2-deoxy-5-hydroxymethylcytidine-5-diphosphate phosphotransferase (2DOHMC5DPT)
   2-Deoxy-5-hydroxymethylcytidine-5-diphosphate + ATP ⇌ 2-Deoxy-5-hydroxymethylcytidine-5-triphosphate + ADP  (cytosol)
   Genes: WP_000438314.1

2. dCMP deaminase irreversible (DCMPDAi)
   dCMP + H2O + H+ → dUMP + Ammonium  (cytosol)
   Genes: SAG0135_RS14140

3. 5-Nucleotidase (dUMP) (NTD1), EC 3.1.3.5, 3.1.3.89
   dUMP + H2O → Deoxyuridine + phosphate  (cytosol)
   Genes: SAG0135_RS13070

4. dCTP aminohydrolase (dUMP-forming) (DCTPAH)
   dCTP + 2 H2O → dUMP + Ammonium + Diphosphate  (cytosol)
   Genes: WP_000526762.1 or SAG0135_RS23420

5. DUTP Diphosphatase (DUTPDP), EC 3.6.1.-, 3.6.1.23, 3.6.1.9
   dUTP + H2O → dUMP + H+ + Diphosphate  (cytosol)
   Genes: (SAG0135_RS21705 or WP_000049186.1) or (WP_000905327.1 or SAG0135_RS21565)

6. 5-Nucleotidase (UMP) (NTD2), EC 3.1.3.5
   H2O + UMP → phosphate + Uridine  (cytosol)
   Genes: SAG0135_RS13070

7. Pyrimidine-Nucleoside Phosphorylase (Uracil) (PYNP2r), EC 2.4.2.2, 2.4.2.3
   phosphate + Uridine ⇌ alpha-D-Ribose 1-phosphate + uracil  (cytosol)
   Genes: SAG0135_RS17860 or udp [WP_001182060.1] or SAG0135_RS17745

8. 5-Nucleotidase (dCMP) (NTD3), EC 3.1.3.5, 3.1.3.89
   dCMP + H2O → Deoxycytidine + phosphate  (cytosol)
   Genes: SAG0135_RS13070

9. Deoxycytidine Deaminase (DCYTD), EC 3.5.4.5
   Deoxycytidine + H2O + H+ → Deoxyuridine + Ammonium  (cytosol)
   Genes: (SAG0135_RS23420 or WP_000526762.1) or SAG0135_RS22300

10. 5-Nucleotidase (CMP) (NTD4), EC 3.1.3.5, 3.1.3.91
   CMP + H2O → Cytidine + phosphate  (cytosol)
   Genes: SAG0135_RS13070

11. Cytidine Deaminase (CYTD), EC 3.5.4.5
   Cytidine + H2O + H+ → Ammonium + Uridine  (cytosol)
   Genes: (SAG0135_RS23420 or WP_000526762.1) or SAG0135_RS22300

12. 5-Nucleotidase (dTMP) (NTD5), EC 3.1.3.35, 3.1.3.5, 3.1.3.89
   dTMP + H2O → phosphate + Thymidine  (cytosol)
   Genes: SAG0135_RS13070

Genes: WP_000438314.1, SAG0135_RS23420, WP_000526762.1, SAG0135_RS22300, SAG0135_RS14140, SAG0135_RS21705, WP_000049186.1, WP_000905327.1, SAG0135_RS21565, SAG0135_RS13070, SAG0135_RS17860, udp, SAG0135_RS17745